SRR9219825.asm1 (Gibbons-Lab/2021_microbiome_course_data): Inorganic Ion Transport and Metabolism
Organism: an organism or community that the file does not name
44 reactions and 39 genes.
The model file names no subsystems; reactions are grouped by the subsystem or pathway that their identifiers have in BiGG, VMH, KEGG or MetaCyc, so a group may be only a fragment of its pathway.

- Calcium [cytosol] + Sodium [periplasm] <-> Calcium [periplasm] + Sodium [cytosol]. Calcium / sodium antiporter (1:1), no gene assigned.
- ATP [cytosol] + Copper [cytosol] + H2O [cytosol] -> ADP [cytosol] + Copper [periplasm] + H+ [cytosol] + Phosphate [cytosol]. Copper (Cu+2) ABC transporter (periplasm) (EC 3.6.3.4), encoded by k141_61_68 or k141_63_22.
- ATP [cytosol] + Fe2+ [periplasm] + H2O [cytosol] -> ADP [cytosol] + Fe2+ [cytosol] + H+ [cytosol] + Phosphate [cytosol]. Iron (II) transport via ABC system (periplasm), encoded by k141_20_338 or k141_20_400 or k141_20_404.
- Fe2+ [periplasm] + H+ [periplasm] -> Fe2+ [cytosol] + H+ [cytosol]. Iron (II) transport in via proton symport (periplasm), encoded by k141_55_47.
- ATP [cytosol] + Fe(III)dicitrate [periplasm] + H2O [cytosol] -> ADP [cytosol] + 2 Citrate [cytosol] + Iron (Fe3+) [cytosol] + H+ [cytosol] + Phosphate [cytosol]. Iron transport from ferric-dicitrate via ABC system (periplasm), encoded by k141_20_244 or k141_20_74 or k141_66_270.
- ATP [cytosol] + Iron (Fe3+) [periplasm] + H2O [cytosol] -> ADP [cytosol] + Iron (Fe3+) [cytosol] + H+ [cytosol] + Phosphate [cytosol]. Iron (III) transport via ABC system (periplasm to cytoplasm) (EC 3.6.3.30), encoded by k141_51_152.
- ATP [cytosol] + Fe-enterobactin [periplasm] + H2O [cytosol] -> ADP [cytosol] + Fe-enterobactin [cytosol] + H+ [cytosol] + Phosphate [cytosol]. Fe-enterobactin transport via ABC system (periplasm) (EC 3.6.3.34), encoded by k141_20_74.
- Flavin adenine dinucleotide reduced + 2 Fe-enterobactin -> 2 Enterochelin + Flavin adenine dinucleotide oxidized + 2 Fe2+ + 2 H+ in the cytosol. Fe-enterobactin reduction (Fe(III)-unloading), no gene assigned.
- Enterochelin [periplasm] + H+ [periplasm] -> Enterochelin [extracellular space] + H+ [cytosol]. Enterochelin transport (secretion periplasm), no gene assigned.
- Hydrogen sulfide + 2 O2 -> 2 H+ + Sulfate in the cytosol. Hydrogen sulfide oxidation, spontaneous (no gene).
- ATP [cytosol] + H2O [cytosol] + Mercury charged 2 [cytosol] -> ADP [cytosol] + H+ [cytosol] + Mercury charged 2 [periplasm] + Phosphate [cytosol]. Mercury (Hg+2) ABC transporter (periplasm), encoded by k141_61_68 or k141_63_22.
- H+ [periplasm] + Potassium [periplasm] -> H+ [cytosol] + Potassium [cytosol]. Potassium transport in via proton symport (periplasm), encoded by k141_18_6 or k141_20_17.
- ATP [cytosol] + H2O [cytosol] + Magnesium [periplasm] -> ADP [cytosol] + H+ [cytosol] + Magnesium [cytosol] + Phosphate [cytosol]. Magnesium (Mg+2) ABC transporter (ubtake, periplasm) (EC 3.6.3.2), encoded by k141_19_3 or k141_51_82.
- 2 H+ [periplasm] + Sodium [cytosol] -> 2 H+ [cytosol] + Sodium [periplasm]. Sodium proton antiporter (H:NA is 2) (periplasm), encoded by k141_20_423.
- Ammonium [periplasm] <-> Ammonium [cytosol]. Ammonia reversible transport (periplasm), encoded by k141_47_58 (can also be spontaneous).
- O2 [periplasm] <-> O2 [cytosol]. O2 transport via diffusion (periplasm), spontaneous (no gene).
- ATP [cytosol] + H2O [cytosol] + Phosphate [periplasm] -> ADP [cytosol] + H+ [cytosol] + 2 Phosphate [cytosol]. Phosphate transport via ABC system (uptake, periplasm) (EC 3.6.3.27), encoded by (k141_66_124 and k141_66_126) or (k141_66_124 and k141_66_125 and k141_66_126) or (k141_66_123 and k141_66_124 and k141_66_125 and k141_66_126).
- ATP [cytosol] + H2O [cytosol] + Salmochelin-S4-Fe-III [periplasm] -> ADP [cytosol] + H+ [cytosol] + Phosphate [cytosol] + Salmochelin-S4-Fe-III [cytosol]. Salmochelin S4 Fe III transport via ABC system periplasm, encoded by k141_20_74.
- Flavin adenine dinucleotide reduced + 2 Salmochelin-S4-Fe-III -> Flavin adenine dinucleotide oxidized + 2 Fe2+ + 4 H+ + 2 Salmochelin-S4 in the cytosol. Salmochelin S4 Fe III reduction Fe III unloading, no gene assigned.
- H+ [periplasm] + Salmochelin-S4 [periplasm] -> H+ [cytosol] + Salmochelin-S4 [extracellular space]. Salmochelin S4 transport secretion periplasm, no gene assigned.
- Selenite [extracellular space] <-> Selenite [cytosol]. Selenite transport via diffusion, cytosol, no gene assigned.
- ATP [cytosol] + H2O [cytosol] + Selenate [periplasm] -> ADP [cytosol] + H+ [cytosol] + Phosphate [cytosol] + Selenate [cytosol]. Selenatenate transport via ABC system (periplasm), encoded by k141_20_524 or k141_51_152 or k141_66_35 or (k141_62_28 and k141_66_35).
- Selenate [extracellular space] <-> Selenate [cytosol]. SELt, no gene assigned.
- 2 H+ [periplasm] + Selenate [periplasm] -> 2 H+ [cytosol] + Selenate [cytosol]. Selenate transport via proton symport (periplasm), encoded by k141_20_338 or k141_21_24.
- ATP [cytosol] + H2O [cytosol] + Selenite [periplasm] -> ADP [cytosol] + H+ [cytosol] + Phosphate [cytosol] + Selenite [cytosol]. Selenite ABC transporter (periplasm), encoded by k141_20_524.
- H+ [periplasm] + Selenite [periplasm] -> H+ [cytosol] + Selenite [cytosol]. Selenite transport via proton symport (periplasm), encoded by k141_20_338 or k141_21_24.
- ATP [cytosol] + H2O [cytosol] + Sulfate [periplasm] -> ADP [cytosol] + H+ [cytosol] + Phosphate [cytosol] + Sulfate [cytosol]. Sulfate transport via ABC system (periplasm) (EC 3.6.3.25), encoded by k141_15_8 or k141_20_338 or k141_20_524 or k141_21_24 or k141_47_47 or k141_66_35 or (k141_62_28 and k141_66_35).
- ATP [cytosol] + H2O [cytosol] + Thiosulfate [periplasm] -> ADP [cytosol] + H+ [cytosol] + Phosphate [cytosol] + Thiosulfate [cytosol]. Thiosulfate transport via ABC system (periplasm) (EC 3.6.3.25), encoded by k141_20_338 or k141_20_524 or k141_21_24 or (k141_62_28 and k141_66_35).
- ATP [cytosol] + Cadmium [cytosol] + H2O [cytosol] -> ADP [cytosol] + Cadmium [periplasm] + H+ [cytosol] + Phosphate [cytosol]. Cadmium (Cd+2) ABC transporter (periplasm) (EC 3.6.3.3, 3.6.3.46), encoded by k141_61_68 or k141_63_22.
- Cadmium [periplasm] -> Cadmium [cytosol]. Cadmium (+2) transport in via permease (no H+), no gene assigned.
- Cadmium [cytosol] + H+ [periplasm] -> Cadmium [periplasm] + H+ [cytosol]. Cadmium (Cd+2) transport out via proton antiport (periplasm), encoded by k141_51_144.
- 2 Chloride [cytosol] + H+ [periplasm] -> 2 Chloride [periplasm] + H+ [cytosol]. Chloride transport out via proton antiport (2:1) (periplasm), encoded by k141_21_13 or k141_61_78.
- Chloride [periplasm] -> Chloride [cytosol]. Chloride ion transport in via diffusion (periplasm), encoded by k141_61_78.
- ATP [cytosol] + Co2+ [cytosol] + H2O [cytosol] -> ADP [cytosol] + Co2+ [periplasm] + H+ [cytosol] + Phosphate [cytosol]. Cobalt (Co+2) ABC transporter (periplasm), encoded by k141_61_68 or k141_63_22 or (k141_20_20 and k141_20_33).
- ATP [cytosol] + Co2+ [periplasm] + H2O [cytosol] -> ADP [cytosol] + Co2+ [cytosol] + H+ [cytosol] + Phosphate [cytosol]. Cobalt II transport via ABC system periplasm I, encoded by k141_20_413 or (k141_20_20 and k141_20_33).
- Co2+ [cytosol] + H+ [periplasm] -> Co2+ [periplasm] + H+ [cytosol]. Cobalt (Co+2) transport out via proton antiport (periplasm), encoded by k141_51_144.
- H+ [periplasm] + Manganese [cytosol] -> H+ [cytosol] + Manganese [periplasm]. Manganese (Mn+2) transport out via proton antiport (periplasm), encoded by k141_51_144.
- ATP [cytosol] + H2O [cytosol] + Manganese [periplasm] -> ADP [cytosol] + H+ [cytosol] + Manganese [cytosol] + Phosphate [cytosol]. Manganese Mn2 transport via ABC system periplasm (EC 3.6.3.35), encoded by k141_20_338 or k141_20_74.
- ATP [cytosol] + H2O [cytosol] + Nickel [cytosol] -> ADP [cytosol] + H+ [cytosol] + Nickel [periplasm] + Phosphate [cytosol]. Nickle (Ni+2) ABC transporter (periplasm) (EC 3.6.3.24), encoded by k141_61_68 or k141_63_22.
- ATP [cytosol] + H2O [cytosol] + Nickel [periplasm] -> ADP [cytosol] + H+ [cytosol] + Nickel [cytosol] + Phosphate [cytosol]. Nickel transport via ABC system (uptake, periplasm) (EC 3.6.3.24), encoded by k141_20_413 or k141_51_82 or (k141_20_20 and k141_20_33) or (k141_51_89 and k141_51_90) or (k141_20_309 and k141_20_557 and k141_51_90) or (k141_20_309 and k141_51_89 and k141_51_90) or (k141_20_555 and k141_51_89 and k141_66_147).
- H+ [periplasm] + Nickel [cytosol] -> H+ [cytosol] + Nickel [periplasm]. Nickle (Ni+2) transport out via proton antiport (periplasm), encoded by k141_51_144.
- ATP [cytosol] + H2O [cytosol] + Zinc [cytosol] -> ADP [cytosol] + H+ [cytosol] + Phosphate [cytosol] + Zinc [periplasm]. Zinc (Zn+2) ABC transporter, efflux (periplasm) (EC 3.6.3.5), encoded by k141_61_68 or k141_63_22.
- ATP [cytosol] + H2O [cytosol] + Zinc [periplasm] -> ADP [cytosol] + H+ [cytosol] + Phosphate [cytosol] + Zinc [cytosol]. Zinc (Zn+2) transport via ABC system (periplasm) (EC 3.6.3.5), encoded by k141_20_244 or k141_20_338 or k141_23_7.
- H+ [periplasm] + Zinc [cytosol] -> H+ [cytosol] + Zinc [periplasm]. Zinc (Zn+2) transport out via proton antiport (periplasm), encoded by k141_51_144.